Transport [c, mm] in Saccharomyces cerevisiae S288C
Subsystem of The Consensus Genome-Scale Metabolic Model of Yeast (hongzhonglu/digital_cell_course), a genome-scale metabolic model of Saccharomyces cerevisiae S288C. It holds 15 reactions and 1 gene.

1. H2O transport, cytoplasm-mitochondrial membrane
   H2O [cytoplasm] <-> H2O [mitochondrial membrane]

2. carbon dioxide transport, cytoplasm-mitochondrial membrane
   carbon dioxide [cytoplasm] <-> carbon dioxide [mitochondrial membrane]

3. palmitoleoyl-CoA transport, cytoplasm-mitochondrial membrane
   palmitoleoyl-CoA(4-) [cytoplasm] <-> palmitoleoyl-CoA(4-) [mitochondrial membrane]

4. oleoyl-CoA transport, cytoplasm-mitochondrial membrane
   oleoyl-CoA [cytoplasm] <-> oleoyl-CoA [mitochondrial membrane]

5. diglyceride (1-16:0, 2-16:1) transport, mitochondrial membrane-cytoplasm
   diglyceride (1-16:0, 2-16:1) [mitochondrial membrane] <-> diglyceride (1-16:0, 2-16:1) [cytoplasm]

6. diglyceride (1-16:1, 2-16:1) transport, mitochondrial membrane-cytoplasm
   diglyceride (1-16:1, 2-16:1) [mitochondrial membrane] <-> diglyceride (1-16:1, 2-16:1) [cytoplasm]

7. diglyceride (1-18:0, 2-16:1) transport, mitochondrial membrane-cytoplasm
   diglyceride (1-18:0, 2-16:1) [mitochondrial membrane] <-> diglyceride (1-18:0, 2-16:1) [cytoplasm]

8. diglyceride (1-18:1, 2-16:1) transport, mitochondrial membrane-cytoplasm
   diglyceride (1-18:1, 2-16:1) [mitochondrial membrane] <-> diglyceride (1-18:1, 2-16:1) [cytoplasm]

9. diglyceride (1-16:0, 2-18:1) transport, mitochondrial membrane-cytoplasm
   diglyceride (1-16:0, 2-18:1) [mitochondrial membrane] <-> diglyceride (1-16:0, 2-18:1) [cytoplasm]

10. diglyceride (1-16:1, 2-18:1) transport, mitochondrial membrane-cytoplasm
   diglyceride (1-16:1, 2-18:1) [mitochondrial membrane] <-> diglyceride (1-16:1, 2-18:1) [cytoplasm]

11. palmitate transport, mitochondrial membrane-cytoplasm
   palmitate [mitochondrial membrane] <-> palmitate [cytoplasm]

12. stearate transport, mitochondrial membrane-cytoplasm
   stearate [mitochondrial membrane] <-> stearate [cytoplasm]

13. coenzyme A transport, mitochondrial membrane-cytoplasm
   coenzyme A [mitochondrial membrane] <-> coenzyme A [cytoplasm]
   Genes: LEU5

14. phosphatidylglycerol transport
   phosphatidylglycerol backbone [mitochondrial membrane] -> phosphatidylglycerol backbone [cytoplasm]
   Note: pseudo-reaction part of the SLIMEr formalism (PR #112); units in mg/gDWh

15. cardiolipin transport
   cardiolipin backbone [mitochondrial membrane] -> cardiolipin backbone [cytoplasm]
   Note: pseudo-reaction part of the SLIMEr formalism (PR #112); units in mg/gDWh